Cardiolipin Biosynthesis CL(14:0/14:0/18:2(9Z,12Z)/20:4(5Z,8Z,11Z,14Z)) (SMP0082755, PW083773)

Organism: Caenorhabditis elegans
Category: Metabolic

Summary:
Cardiolipin (CL) is an important component of the inner mitochondrial membrane where it constitutes about 20% of the total lipid composition. It is essential for the optimal function of numerous enzymes that are involved in mitochondrial energy metabolism (Wikipedia). Cardiolipin biosynthesis occurs mainly in the mitochondria, but there also exists an alternative synthesis route for CDP-diacylglycerol that takes place in the endoplasmic reticulum. This second route may supplement this pathway. All membrane-localized enzymes are coloured dark green in the image. First, dihydroxyacetone phosphate (or glycerone phosphate) from glycolysis is used by the cytosolic enzyme glycerol-3-phosphate dehydrogenase [NAD(+)] to synthesize sn-glycerol 3-phosphate. Second, the mitochondrial outer membrane enzyme glycerol-3-phosphate acyltransferase esterifies an acyl-group to the sn-1 position of sn-glycerol 3-phosphate to form 1-acyl-sn-glycerol 3-phosphate (lysophosphatidic acid or LPA). Third, the enzyme 1-acyl-sn-glycerol-3-phosphate acyltransferase converts LPA into phosphatidic acid (PA or 1,2-diacyl-sn-glycerol 3-phosphate) by esterifying an acyl-group to the sn-2 position of the glycerol backbone. PA is then transferred to the inner mitochondrial membrane to continue cardiolipin synthesis. Fourth, magnesium-dependent phosphatidate cytidylyltransferase catalyzes the conversion of PA into CDP-diacylglycerol. Fifth, CDP-diacylglycerol--glycerol-3-phosphate 3-phosphatidyltransferase synthesizes phosphatidylglycerophosphate (PGP). Sixth, phosphatidylglycerophosphatase and protein-tyrosine phosphatase dephosphorylates PGP to form phosphatidylglycerol (PG). Last, cardiolipin synthase catalyzes the synthesis of cardiolipin by transferring a phosphatidyl group from a second CDP-diacylglycerol to PG.

Proteins:
Probable glycerol-3-phosphate dehydrogenase 2 (gpdh-2, P34517); Probable cardiolipin synthase (CMP-forming) (crls-1, O01916); Uncharacterized protein (F13D11.3, Q19388); CDP-diacylglycerol--glycerol-3-phosphate 3-phosphatidyltransferase (pgs-1, Q9BL79); Phosphatidate cytidylyltransferase (cdgs-1, P53439); Putative 1-acyl-sn-glycerol-3-phosphate acyltransferase acl-1 (acl-1, Q93841); Probable glycerol-3-phosphate acyltransferase, mitochondrial (acl-6, Q22949)

Metabolites:
CDP-DG(14:0/14:0); CDP-DG(18:2(9Z,12Z)/20:4(5Z,8Z,11Z,14Z)); CL(14:0/14:0/18:2(9Z,12Z)/20:4(5Z,8Z,11Z,14Z)); Coenzyme A; Cytidine monophosphate; Cytidine triphosphate; Dihydroxyacetone phosphate; Glycerol 3-phosphate; Hydrogen Ion; LPA(14:0/0:0); NAD; NADH; PA(14:0/14:0); PG(14:0/14:0); PGP(14:0/14:0); Phosphate; Pyrophosphate; Tetradecanoyl-CoA; Water

Steps:
1. NADH + Dihydroxyacetone phosphate + Hydrogen Ion => NAD + Glycerol 3-phosphate; enzyme: Glycerol-3-phosphate dehydrogenase [NAD(+)], cytoplasmic (gpdh-2)
2. Tetradecanoyl-CoA + Glycerol 3-phosphate => Coenzyme A + LPA(14:0/0:0); enzyme: Probable glycerol-3-phosphate acyltransferase, mitochondrial (acl-6)
3. LPA(14:0/0:0) + Tetradecanoyl-CoA => Coenzyme A + PA(14:0/14:0); enzyme: Putative 1-acyl-sn-glycerol-3-phosphate acyltransferase acl-1 (acl-1)
4. Transport: PA(14:0/14:0) [Mitochondrial Outer Membrane] => PA(14:0/14:0) [Mitochondrial Inner Membrane]
5. PA(14:0/14:0) + Cytidine triphosphate => CDP-DG(14:0/14:0) + Pyrophosphate; enzyme: Phosphatidate cytidylyltransferase (cdgs-1); EC 2.7.7.41
6. CDP-DG(14:0/14:0) + Glycerol 3-phosphate => Cytidine monophosphate + PGP(14:0/14:0); enzyme: CDP-diacylglycerol--glycerol-3-phosphate 3-phosphatidyltransferase (pgs-1); EC 2.7.8.5
7. Water + PGP(14:0/14:0) => PG(14:0/14:0) + Phosphate; enzyme: Uncharacterized protein (F13D11.3)
8. CDP-DG(18:2(9Z,12Z)/20:4(5Z,8Z,11Z,14Z)) + PG(14:0/14:0) => Cytidine monophosphate + CL(14:0/14:0/18:2(9Z,12Z)/20:4(5Z,8Z,11Z,14Z)); enzyme: Probable cardiolipin synthase (CMP-forming) (crls-1)

Linked pathways:
Glycolysis via Dihydroxyacetone phosphate